Pentose phosphate pathway - Hymenobacter sp. BT18
KEGG pathway hrs00030
Organism: Hymenobacter sp. BT18 (Prokaryotes > Bacteria > Bacteroidota > Hymenobacter)
Derived from the reference map by orthology, which does not show that the pathway is active here.
Class: Metabolism > Carbohydrate metabolism

## Pentose phosphate pathway, non-oxidative phase, fructose-6P => ribose-5P (module M00007, complete in this genome)
1) D-Fructose 6-phosphate + D-Glyceraldehyde 3-phosphate <=> D-Erythrose 4-phosphate + D-Xylulose 5-phosphate (R01067, EC 2.2.1.1). Catalysed by transketolase: HER32_02695, HER32_02710, tkt (HER32_04180).
2) D-Erythrose 4-phosphate + D-Fructose 6-phosphate <=> Sedoheptulose 7-phosphate + D-Glyceraldehyde 3-phosphate. Sedoheptulose 7-phosphate + D-Glyceraldehyde 3-phosphate <=> D-Erythrose 4-phosphate + D-Fructose 6-phosphate (R08575, EC 2.2.1.2). Catalysed by transaldolase: fsa (HER32_18355), tal (HER32_04185); transaldolase / glucose-6-phosphate isomerase: HER32_03915.
3) Sedoheptulose 7-phosphate + D-Glyceraldehyde 3-phosphate <=> D-Ribose 5-phosphate + D-Xylulose 5-phosphate (R01641, EC 2.2.1.1). Catalysed by transketolase: HER32_02695, HER32_02710, tkt.
4) D-Xylulose 5-phosphate <=> D-Ribulose 5-phosphate. D-Ribulose 5-phosphate <=> D-Xylulose 5-phosphate (R01529, EC 5.1.3.1). Catalysed by ribulose-phosphate 3-epimerase: rpe (HER32_00630).
5) D-Ribulose 5-phosphate <=> D-Ribose 5-phosphate. D-Ribose 5-phosphate <=> D-Ribulose 5-phosphate (R01056, EC 5.3.1.6). Catalysed by ribose 5-phosphate isomerase B: rpiB (HER32_10625).

## Pentose phosphate pathway (Pentose phosphate cycle) (module M00004, partly present)
1) beta-D-Glucose 6-phosphate => D-Glucono-1,5-lactone 6-phosphate. Reaction R02736 or R10907. No gene is listed for this step.
2) D-Glucono-1,5-lactone 6-phosphate => 6-Phospho-D-gluconate. D-Glucono-1,5-lactone 6-phosphate + H2O <=> 6-Phospho-D-gluconate (R02035, EC 3.1.1.31). Catalysed by 6-phosphogluconolactonase: HER32_01330.
3) 6-Phospho-D-gluconate => D-Ribulose 5-phosphate. Reaction R01528 or R10221. No gene is listed for this step.
4) D-Ribulose 5-phosphate <=> D-Xylulose 5-phosphate. Reaction R01529 (rpe), as in step 4 of module M00007.
5) From the product of step 3: D-Ribulose 5-phosphate <=> D-Ribose 5-phosphate. Reaction R01056 (rpiB), as in step 5 of module M00007.
6) D-Ribose 5-phosphate + D-Xylulose 5-phosphate <=> Sedoheptulose 7-phosphate + D-Glyceraldehyde 3-phosphate. Reaction R01641 (HER32_02695, HER32_02710, tkt), as in step 3 of module M00007.
7) Sedoheptulose 7-phosphate + D-Glyceraldehyde 3-phosphate <=> D-Erythrose 4-phosphate + D-Fructose 6-phosphate. Reaction R08575 (fsa, tal, HER32_03915), as in step 2 of module M00007.
8) D-Erythrose 4-phosphate + D-Xylulose 5-phosphate <=> D-Fructose 6-phosphate + D-Glyceraldehyde 3-phosphate. Reaction R01067 (HER32_02695, HER32_02710, tkt), as in step 1 of module M00007.
9) D-Fructose 6-phosphate <=> alpha-D-Glucose 6-phosphate. alpha-D-Glucose 6-phosphate <=> D-Fructose 6-phosphate (R13199, EC 5.3.1.9). Catalysed by transaldolase / glucose-6-phosphate isomerase: HER32_03915.
10) alpha-D-Glucose 6-phosphate <=> beta-D-Glucose 6-phosphate (R02739, EC 5.3.1.9). Catalysed by transaldolase / glucose-6-phosphate isomerase: HER32_03915.

## Formaldehyde assimilation, ribulose monophosphate pathway (module M00345, partly present)
1) D-Ribulose 5-phosphate + Formaldehyde <=> D-arabino-Hex-3-ulose 6-phosphate. Reaction R05338. No gene is listed for this step.
2) D-arabino-Hex-3-ulose 6-phosphate <=> D-Fructose 6-phosphate. Reaction R05339. No gene is listed for this step.
3) D-Fructose 6-phosphate => D-Fructose 1,6-bisphosphate. ATP + D-Fructose 6-phosphate <=> ADP + D-Fructose 1,6-bisphosphate (R00756, EC 2.7.1.11). Catalysed by 6-phosphofructokinase 1: pfkA (HER32_02760); 6-phosphofructokinase 2: HER32_14050.
4) D-Fructose 1,6-bisphosphate <=> D-Glyceraldehyde 3-phosphate. D-Fructose 1,6-bisphosphate <=> Glycerone phosphate + D-Glyceraldehyde 3-phosphate (R01068, EC 4.1.2.13). Catalysed by fructose-bisphosphate aldolase, class II: fbaA (HER32_15140); fructose-bisphosphate aldolase, class I: HER32_06505.

## Further reactions
- 2-Dehydro-3-deoxy-6-phospho-D-gluconate <=> D-Glyceraldehyde 3-phosphate + Pyruvate (R05605, EC 4.1.2.14). Catalysed by 2-dehydro-3-deoxyphosphogluconate aldolase / (4S)-4-hydroxy-2-oxoglutarate aldolase: HER32_13930.
- D-Ribose 5-phosphate <=> 5-Phospho-alpha-D-ribose 1-diphosphate. ATP + D-Ribose 5-phosphate <=> AMP + 5-Phospho-alpha-D-ribose 1-diphosphate (R01049, EC 2.7.6.1). Catalysed by ribose-phosphate pyrophosphokinase: HER32_15000.
- D-Fructose 1,6-bisphosphate => D-Fructose 6-phosphate. D-Fructose 1,6-bisphosphate + H2O <=> D-Fructose 6-phosphate + Orthophosphate (R00762, EC 3.1.3.11). Catalysed by fructose-1,6-bisphosphatase I: fbp (HER32_19275).
- alpha-D-Glucose 6-phosphate <=> beta-D-Fructose 6-phosphate (R02740, EC 5.3.1.9). Catalysed by transaldolase / glucose-6-phosphate isomerase: HER32_03915.
- D-Gluconic acid => 2-Keto-D-gluconic acid. D-Gluconic acid + FAD <=> 2-Keto-D-gluconic acid + FADH2 (R01741, EC 1.1.99.3). Catalysed by gluconate 2-dehydrogenase gamma chain: HER32_09030.
- alpha-D-Ribose 1-phosphate <=> D-Ribose 5-phosphate (R01057, EC 5.4.2.2). Catalysed by phosphoglucomutase: HER32_03760.
- 2-Deoxy-D-ribose 5-phosphate <=> D-Glyceraldehyde 3-phosphate. 2-Deoxy-D-ribose 5-phosphate <=> D-Glyceraldehyde 3-phosphate + Acetaldehyde (R01066, EC 4.1.2.4). Catalysed by deoxyribose-phosphate aldolase: deoC (HER32_07565).

## Modules complete in this genome
- PRPP biosynthesis, ribose-5P => PRPP (M00005)
- Pentose phosphate pathway, non-oxidative phase, fructose-6P => ribose-5P (M00007)
